Glyoxylate and dicarboxylate metabolism in Francisella tularensis subsp. holarctica FSC200
Subsystem of Path2Models BMID000000142272, a genome-scale metabolic model of Francisella tularensis subsp. holarctica FSC200. It holds 9 reactions and 10 genes.
The model assigns no subsystems; reactions are grouped by the KEGG pathway of their KEGG reaction, so a group may be only a fragment of its pathway. Arrows are two-way because the pipeline did not curate directions.

1. isocitrate hydro-lyase (cis-aconitate-forming) (MNXR30609_i), EC 4.2.1.3
   H2O + cis-aconitate(3-) <=> isocitrate(3-)  (intracellular)
   Genes: FTS_1727

2. citrate hydro-lyase (cis-aconitate-forming) (MNXR443_i), EC 4.2.1.3, 4.2.1.4
   H2O + cis-aconitate(3-) <=> citrate  (intracellular)
   Genes: FTS_1727

3. acetyl-CoA:oxaloacetate C-acetyltransferase (thioester-hydrolysing) (MNXR1298_i), EC 2.3.3.1, 2.3.3.3, 4.1.3.7
   H2O + acetyl-CoA(4-) + oxaloacetate <=> H(+) + CoA + citrate  (intracellular)
   Genes: FTS_1744

4. L-Glutamate:ammonia ligase (ADP-forming) (MNXR32767_i), EC 6.3.1.2
   H(+) + L-glutamine zwitterion + ADP + phosphate <=> NH4(+) + ATP + L-glutamate  (intracellular)
   Genes: FTS_1848 or FTS_1849

5. glycine synthase (MNXR2758_i), EC 1.4.4.2, 1.8.1.4, 2.1.2.10
   glycine + (6S)-5,6,7,8-tetrahydrofolate + NAD(+) <=> NADH(2-) + CO(2) + NH4(+) + (6R)-5,10-methylenetetrahydrofolate  (intracellular)
   Genes: FTS_0480 or FTS_1378 or FTS_0479

6. 5,10-Methylenetetrahydrofolate:glycine hydroxymethyltransferase (MNXR2619_i), EC 2.1.2.1
   (6R)-5,10-methylenetetrahydrofolate + H2O + glycine <=> L-serine + (6S)-5,6,7,8-tetrahydrofolate  (intracellular)
   Genes: FTS_0704 or FTS_0479

7. L-Serine:glyoxylate aminotransferase (MNXR5465_i), EC 2.6.1.45
   L-serine + glyoxylate <=> glycine + 3-hydroxypyruvate  (intracellular)
   Genes: FTS_0704

8. (S)-malate:NAD+ oxidoreductase (MNXR3464_i), EC 1.1.1.299, 1.1.1.37, 1.1.1.38
   H(+) + NADH(2-) + oxaloacetate <=> NAD(+) + (S)-malate  (intracellular)
   Genes: FTS_0967

9. 2-Phosphoglycolate phosphohydrolase (MNXR4193_i), EC 3.1.3.18
   H2O + 2-phosphonatoglycolate(3-) <=> glycolate + phosphate  (intracellular)
   Genes: FTS_1530